Membrane bioenergetics in an organism or community that the file does not name
Subsystem of L_paracasei (cdanielmachado/carveme_paper), a genome-scale metabolic model of an organism or community that the file does not name. It holds 3 reactions and 4 genes.
The model file names no subsystems; reactions are grouped by the subsystem or pathway that their identifiers have in BiGG, VMH, KEGG or MetaCyc, so a group may be only a fragment of its pathway.

- FMN + H+ + NADPH -> NADP+ + Flavin mononucleotide reduced in the cytosol. FMN reductase  NADPH dependent, encoded by ATCCSD5275_00721.
- 2 H+ [cytosol] + 0.5 O2 [cytosol] + Menaquinol 7 [cytosol] -> H2O [cytosol] + 2 H+ [extracellular space] + Menaquinone 7 [cytosol]. Menaquinol oxidase  71 protons, encoded by ATCCSD5275_01980 and ATCCSD5275_01981.
- H+ + NADH + Menaquinone 7 -> NAD+ + Menaquinol 7 in the cytosol. NADH dehydrogenase  Menaquinone 7  no proton, encoded by ATCCSD5275_02076.

Genes: ATCCSD5275_01980, ATCCSD5275_01981, ATCCSD5275_00721, ATCCSD5275_02076